Phenylalanine, tyrosine and tryptophan biosynthesis in Desulfolucanica intricata
Subsystem of 1285191.0 (lanl/friendlyNets), a genome-scale metabolic model of Desulfolucanica intricata. It holds 18 reactions and 21 genes.
The model file names no subsystems; reactions are grouped by the subsystem or pathway that their identifiers have in BiGG, VMH, KEGG or MetaCyc, so a group may be only a fragment of its pathway.

1. ATP:shikimate 3-phosphotransferase (rxn01739_c0), EC 2.7.1.71
   Shikimate + ATP → 3-phosphoshikimate + ADP + H+  (cytosol)
   Genes: WP_066637659.1

2. Phosphoenolpyruvate:3-phosphoshikimate 5-O-(1-carboxyvinyl)-transferase (rxn02476_c0), EC 2.5.1.19
   Phosphoenolpyruvate + 3-phosphoshikimate ⇌ Phosphate + 5-O--1-Carboxyvinyl-3-phosphoshikimate  (cytosol)
   Genes: WP_066633005.1

3. 5-O-(1-Carboxyvinyl)-3-phosphoshikimate phosphate-lyase (chorismate-forming) (rxn01255_c0), EC 4.2.3.5
   5-O--1-Carboxyvinyl-3-phosphoshikimate → Phosphate + Chorismate  (cytosol)
   Genes: WP_066633002.1

4. Chorismate pyruvate-lyase (amino-accepting) (rxn00727_c0), EC 4.1.3.27
   Chorismate + L-Glutamine → Anthranilate + Pyruvate + L-Glutamate + H+  (cytosol)
   Genes: WP_066632911.1 and WP_066632907.1

5. N-(5-Phospho-D-ribosyl)anthranilate:pyrophosphate phosphoribosyl-transferase (rxn00791_c0), EC 2.4.2.18
   Anthranilate + PRPP → PPi + H+ + N-5-phosphoribosyl-anthranilate  (cytosol)
   Genes: WP_066632904.1

6. N-(5-Phospho-beta-D-ribosyl)anthranilate ketol-isomerase (rxn02508_c0), EC 5.3.1.24
   N-5-phosphoribosyl-anthranilate ⇌ 1-(2-carboxyphenylamino)-1-deoxyribulose 5-phosphate  (cytosol)
   Genes: WP_066636769.1 or WP_066632895.1

7. 1-(2-Carboxyphenylamino)-1-deoxy-D-ribulose-5-phosphate carboxy-lyase(cyclizing) (rxn02507_c0), EC 4.1.1.48
   H+ + 1-(2-carboxyphenylamino)-1-deoxyribulose 5-phosphate → H2O + CO2 + Indoleglycerol phosphate  (cytosol)
   Genes: WP_066632898.1

8. (1S,2R)-1-C-(indol-3-yl)glycerol 3-phosphate D-glyceraldehyde-3-phosphate-lyase (rxn01682_c0), EC 4.1.2.8, 4.2.1.20
   Indoleglycerol phosphate ⇌ Glyceraldehyde3-phosphate + indol  (cytosol)
   Genes: WP_066636967.1 and WP_066632892.1

9. L-serine hydro-lyase (adding indole; L-tryptophan-forming) (rxn00474_c0), EC 4.2.1.122, 4.2.1.20
   L-Serine + indol → L-Tryptophan + H2O  (cytosol)
   Genes: WP_066636967.1 and WP_066632892.1

10. Chorismate pyruvatemutase (rxn01256_c0), EC 5.4.99.5
   Chorismate → Prephenate  (cytosol)
   Genes: WP_066632990.1 or WP_066640023.1 or WP_066632990.1

11. Prephenate:NAD+ oxidoreductase(decarboxylating) (rxn01268_c0), EC 1.3.1.12
   Prephenate + NAD → p-hydroxyphenylpyruvate + NADH + CO2  (cytosol)
   Genes: WP_066634703.1 or WP_066633005.1

12. Prephenate:NADP+ oxidoreductase(decarboxylating) (rxn01269_c0), EC 1.3.1.13
   NADP + Prephenate → NADPH + CO2 + p-hydroxyphenylpyruvate  (cytosol)
   Genes: WP_066634703.1

13. prephenate hydro-lyase (decarboxylating; phenylpyruvate-forming) (rxn01000_c0), EC 4.2.1.51, 4.2.1.91
   H+ + Prephenate → Phenylpyruvate + H2O + CO2  (cytosol)
   Genes: WP_066632990.1 or WP_066632990.1

14. chorismate pyruvate-lyase (amino-accepting; anthranilate-forming) (rxn00726_c0), EC 4.1.3.27
   NH3 + Chorismate → H2O + Pyruvate + H+ + Anthranilate  (cytosol)
   Genes: WP_066632911.1 and WP_066632907.1

15. Shikimate:NADP+ 3-oxidoreductase (rxn01740_c0), EC 1.1.1.25, 1.1.1.282
   NADP + Shikimate ⇌ 3-Dehydroshikimate + NADPH + H+  (cytosol)
   Genes: WP_066637661.1

16. Phosphoenolpyruvate:D-erythrose-4-phosphate C-(1-carboxyvinyl)transferase (phosphate hydrolysing, 2-carboxy-2-oxoethyl-forming) (rxn01332_c0), EC 2.5.1.54, 4.1.2.15
   H2O + Phosphoenolpyruvate + D-Erythrose4-phosphate → Phosphate + DAHP  (cytosol)
   Genes: WP_066634702.1 or WP_066640025.1 or WP_066632993.1 or WP_066632885.1

17. 2-Dehydro-3-deoxy-D-arabino-heptonate 7-phosphate phosphate-lyase (cyclyzing) (rxn02212_c0), EC 4.2.3.4
   DAHP → 5-Dehydroquinate + Phosphate  (cytosol)
   Genes: WP_066632999.1

18. 3-Dehydroquinate hydro-lyase (rxn02213_c0), EC 4.2.1.10
   5-Dehydroquinate → H2O + 3-Dehydroshikimate  (cytosol)
   Genes: WP_066637614.1

Genes: WP_066636967.1, WP_066632892.1, WP_066637659.1, WP_066634703.1, WP_066633005.1, WP_066632999.1, WP_066632911.1, WP_066632907.1, WP_066632990.1, WP_066640023.1, WP_066637661.1, WP_066633002.1, WP_066636769.1, WP_066632895.1, WP_066632904.1, WP_066637614.1, WP_066634702.1, WP_066640025.1, WP_066632993.1, WP_066632885.1, WP_066632898.1